Phenylalanine, tyrosine and tryptophan biosynthesis in Limosilactobacillus reuteri
Subsystem of Lactobacillus reuteri strain 105p (Tjmoutinho/Lactobacillus), a genome-scale metabolic model of Limosilactobacillus reuteri. It holds 8 reactions and 6 genes.
The model file names no subsystems; reactions are grouped by the subsystem or pathway that their identifiers have in BiGG, VMH, KEGG or MetaCyc, so a group may be only a fragment of its pathway.

- Indoleglycerol phosphate ⇌ Glyceraldehyde3-phosphate + indol in the cytosol. (1S,2R)-1-C-(indol-3-yl)glycerol 3-phosphate D-glyceraldehyde-3-phosphate-lyase (EC 4.1.2.8, 4.2.1.20), encoded by 1598_._335_._peg_._1287.
- L-Serine + indol → H2O + L-Tryptophan in the cytosol. L-serine hydro-lyase (adding indole; L-tryptophan-forming) (EC 4.2.1.122, 4.2.1.20), encoded by 1598_._335_._peg_._1287.
- ATP + Shikimate ⇌ ADP + H+ + 3-phosphoshikimate in the cytosol. ATP:shikimate 3-phosphotransferase (EC 2.7.1.71), encoded by 1598_._335_._peg_._1623.
- NAD + Prephenate → NADH + CO2 + p-hydroxyphenylpyruvate in the cytosol. Prephenate:NAD+ oxidoreductase(decarboxylating) (EC 1.3.1.12), encoded by 1598_._335_._peg_._1624.
- NADP + Prephenate → NADPH + CO2 + p-hydroxyphenylpyruvate in the cytosol. Prephenate:NADP+ oxidoreductase(decarboxylating) (EC 1.3.1.13), encoded by 1598_._335_._peg_._1624.
- NADP + Shikimate ⇌ NADPH + H+ + 3-Dehydroshikimate in the cytosol. Shikimate:NADP+ 3-oxidoreductase (EC 1.1.1.25, 1.1.1.282), encoded by 1598_._335_._peg_._1630.
- 5-O--1-Carboxyvinyl-3-phosphoshikimate → Phosphate + Chorismate in the cytosol. 5-O-(1-Carboxyvinyl)-3-phosphoshikimate phosphate-lyase (chorismate-forming) (EC 4.2.3.5), encoded by 1598_._335_._peg_._1627.
- 5-Dehydroquinate → H2O + 3-Dehydroshikimate in the cytosol. 3-Dehydroquinate hydro-lyase (EC 4.2.1.10), encoded by 1598_._335_._peg_._1629.

Genes: 1598_._335_._peg_._1287, 1598_._335_._peg_._1623, 1598_._335_._peg_._1624, 1598_._335_._peg_._1630, 1598_._335_._peg_._1627, 1598_._335_._peg_._1629